One subsystem of Path2Models BMID000000142655, a genome-scale metabolic model of Bacillus amyloliquefaciens subsp. plantarum YAU B9601-Y2: 23 reactions and 25 genes.
The model assigns no subsystems; reactions are grouped by the KEGG pathway of their KEGG reaction, so a group may be only a fragment of its pathway. Arrows are two-way because the pipeline did not curate directions.

1. Acetoacetate carboxy-lyase (acetone-forming), EC 4.1.1.4
   H(+) + acetoacetate ⇌ CO(2) + acetone  (intracellular)
   Genes: BANAU_3191

2. (S)-Methylmalonate semialdehyde:NAD+ oxidoreductase (CoA-propanoylating), EC 1.2.1.27
   CoA + NAD(+) + (S)-methylmalonate semialdehyde ⇌ NADH(2-) + CO(2) + propionyl-CoA(4-)  (intracellular)
   Genes: BANAU_3862

3. 3-Oxopropanoate:NAD+ oxidoreductase (decarboxylating, CoA-acetylating), EC 1.2.1.-, 1.2.1.18, 1.2.1.27
   CoA + 3-oxopropanoate + NAD(+) ⇌ NADH(2-) + CO(2) + acetyl-CoA(4-)  (intracellular)
   Genes: BANAU_3862

4. Acetyl-CoA:acetyl-CoA C-acetyltransferase, EC 2.3.1.16, 2.3.1.9
   CoA + acetoacetyl-CoA(4-) ⇌ 2 acetyl-CoA(4-)  (intracellular)
   Genes: BANAU_0957 or BANAU_2397

5. 3-Oxopropanoate:NADP+ oxidoreductase (decarboxylating, CoA-acetylating), EC 1.2.1.-, 1.2.1.18
   CO(2) + acetyl-CoA(4-) + NADPH ⇌ CoA + 3-oxopropanoate + NADP(+)  (intracellular)
   Genes: BANAU_3862

6. beta-alanine:2-oxoglutarate aminotransferase, EC 2.6.1.19, 2.6.1.55
   3-oxopropanoate + L-glutamate ⇌ beta-alanine zwitterion + 2-oxoglutarate  (intracellular)
   Genes: BANAU_0159 or BANAU_0351

7. L-Alanine:3-oxopropanoate aminotransferase, EC 2.6.1.18
   3-oxopropanoate + L-alanine zwitterion ⇌ beta-alanine zwitterion + pyruvate  (intracellular)
   Genes: BANAU_0159 or BANAU_0351

8. (2S,3R)-3-hydroxybutane-1,2,3-tricarboxylate pyruvate-lyase (succinate-forming), EC 4.1.3.30
   pyruvate + succinate(2-) ⇌ (2S,3R)-3-hydroxybutane-1,2,3-tricarboxylate  (intracellular)
   Genes: BANAU_2392

9. 3-oxopropanoate:NADP+ oxidoreductase (CoA-malonylating), EC 1.2.1.-, 1.2.1.18, 1.2.1.75
   H(+) + malonyl-CoA(5-) + NADPH ⇌ CoA + 3-oxopropanoate + NADP(+)  (intracellular)
   Genes: BANAU_3862

10. Acetyl-CoA:carbon-dioxide ligase (ADP-forming), EC 6.4.1.2
   H(+) + malonyl-CoA(5-) + ADP + phosphate ⇌ acetyl-CoA(4-) + ATP + bicarbonate  (intracellular)
   Genes: BANAU_1961 or BANAU_1962 or BANAU_2420 or BANAU_2421 or BANAU_2842 or BANAU_2843

11. Propanoyl-CoA:carbon-dioxide ligase (ADP-forming), EC 6.4.1.3
   H(+) + (S)-methylmalonyl-CoA(5-) + ADP + phosphate ⇌ ATP + bicarbonate + propionyl-CoA(4-)  (intracellular)
   Genes: BANAU_2374

12. propanoyl-CoA:phosphate propanoyltransferase, EC 2.3.1.8, 2.3.1.n10
   CoA + propanoyl phosphate ⇌ propionyl-CoA(4-) + phosphate  (intracellular)
   Genes: BANAU_3667

13. Propionyladenylate:CoA propionyltransferase, EC 6.2.1.1, 6.2.1.17
   H(+) + AMP + propionyl-CoA(4-) ⇌ CoA + propanoyl-AMP(1-)  (intracellular)
   Genes: BANAU_2867 or BANAU_2894

14. ATP:propanoate adenylyltransferase, EC 2.8.3.1, 6.2.1.1, 6.2.1.17
   H(+) + ATP + propionate ⇌ diphosphate(3-) + propanoyl-AMP(1-)  (intracellular)
   Genes: BANAU_2867 or BANAU_2894

15. Acetoacetyl-CoA:acetate CoA-transferase, EC 2.8.3.8
   acetoacetate + acetyl-CoA(4-) ⇌ acetoacetyl-CoA(4-) + acetate  (intracellular)
   Genes: BANAU_2080

16. 3-Oxopropanoate:NAD+ oxidoreductase (decarboxylating, CoA-acetylating), EC 1.2.1.18
   H(+) + NADH(2-) + (R)-methylmalonyl-CoA(5-) ⇌ CoA + NAD(+) + (S)-methylmalonate semialdehyde  (intracellular)
   Genes: BANAU_3862

17. 2-Hydroxybutyrate:NAD+ oxidoreductase, EC 1.1.1.27
   H(+) + NADH(2-) + 2-oxobutanoate ⇌ 2-hydroxybutyrate + NAD(+)  (intracellular)
   Genes: BANAU_0271

18. Methylmalonyl-CoA epimerase, EC 5.1.99.1
   (R)-methylmalonyl-CoA(5-) ⇌ (S)-methylmalonyl-CoA(5-)  (intracellular)
   Genes: BANAU_2375

19. glycerone-phosphate phosphate-lyase (methylglyoxal-forming), EC 4.2.3.3
   methylglyoxal + phosphate ⇌ glycerone phosphate  (intracellular)
   Genes: BANAU_2214

20. 2-Hydroxybutane-1,2,3-tricarboxylate hydro-lyase, EC 4.2.1.79
   (2R,3S)-2-methylcitrate ⇌ (Z)-but-2-ene-1,2,3-tricarboxylate + H2O  (intracellular)
   Genes: BANAU_2393

21. ATP:propanoate phosphotransferase, EC 2.7.2.1, 2.7.2.15
   ATP + propionate ⇌ propanoyl phosphate + ADP  (intracellular)
   Genes: BANAU_2858

22. Succinate:CoA ligase (ADP-forming), EC 6.2.1.4, 6.2.1.5
   ADP + phosphate + succinyl-CoA(5-) ⇌ CoA + succinate(2-) + ATP  (intracellular)
   Genes: BANAU_1562 or BANAU_1563

23. Succinate:CoA ligase (GDP-forming), EC 6.2.1.4
   H(+) + CoA + succinate(2-) + GTP ⇌ GDP(2-) + phosphate + succinyl-CoA(5-)  (intracellular)
   Genes: BANAU_1562 or BANAU_1563

Genes: BANAU_1562, BANAU_1563, BANAU_0957, BANAU_2397, BANAU_3191, BANAU_2375, BANAU_2374, BANAU_3862, BANAU_0159, BANAU_0351, BANAU_2214, BANAU_1961, BANAU_1962, BANAU_2420, BANAU_2421, BANAU_2842, BANAU_2843, BANAU_3667, BANAU_2393, BANAU_2867, BANAU_2894, BANAU_2858, BANAU_2392, BANAU_2080, BANAU_0271

Subsystem: Propanoate metabolism